Fatty acid metabolism - Candidatus Methanoliparum sp. LAM-1
KEGG pathway melu01212
Organism: Candidatus Methanoliparum sp. LAM-1 (Prokaryotes > Archaea > Methanobacteriota > Methanoliparum)
The steps and any description are KEGG's general ones. This genome's genes are matched to them by orthology.
Class: Pathway map

## Reactions
  Acetoacetyl-[acp] => (3R)-3-Hydroxybutanoyl-[acyl-carrier protein]. (3R)-3-Hydroxybutanoyl-[acyl-carrier protein] + NADP+ <=> Acetoacetyl-[acp] + NADPH + H+ (R04533, EC 1.1.1.100). Catalysed by 3-oxoacyl-[acyl-carrier protein] reductase: fabG (MTLP_01430).
  But-2-enoyl-[acyl-carrier protein] => Butyryl-[acp]. Butyryl-[acp] + NAD+ <=> But-2-enoyl-[acyl-carrier protein] + NADH + H+ (R04429, EC 1.3.1.9). Catalysed by enoyl-[acyl-carrier protein] reductase II: fabK (MTLP_06230).
  3-Oxohexanoyl-[acp] => (3R)-3-Hydroxyhexanoyl-[acyl-carrier protein]. (3R)-3-Hydroxyhexanoyl-[acyl-carrier protein] + NADP+ <=> 3-Oxohexanoyl-[acp] + NADPH + H+ (R04953, EC 1.1.1.100). Catalysed by 3-oxoacyl-[acyl-carrier protein] reductase: fabG.
  trans-Hex-2-enoyl-[acp] => Hexanoyl-[acp]. Hexanoyl-[acp] + NAD+ <=> trans-Hex-2-enoyl-[acp] + NADH + H+ (R04955, EC 1.3.1.9). Catalysed by enoyl-[acyl-carrier protein] reductase II: fabK.
  3-Oxooctanoyl-[acp] => (3R)-3-Hydroxyoctanoyl-[acyl-carrier protein]. (3R)-3-Hydroxyoctanoyl-[acyl-carrier protein] + NADP+ <=> 3-Oxooctanoyl-[acp] + NADPH + H+ (R04536, EC 1.1.1.100). Catalysed by 3-oxoacyl-[acyl-carrier protein] reductase: fabG.
  trans-Oct-2-enoyl-[acp] => Octanoyl-[acp]. Octanoyl-[acp] + NAD+ <=> trans-Oct-2-enoyl-[acp] + NADH + H+ (R04958, EC 1.3.1.9). Catalysed by enoyl-[acyl-carrier protein] reductase II: fabK.
  3-Oxodecanoyl-[acp] => (3R)-3-Hydroxydecanoyl-[acyl-carrier protein]. (3R)-3-Hydroxydecanoyl-[acyl-carrier protein] + NADP+ <=> 3-Oxodecanoyl-[acp] + NADPH (R04534, EC 1.1.1.100). Catalysed by 3-oxoacyl-[acyl-carrier protein] reductase: fabG.
  trans-Dec-2-enoyl-[acp] => Decanoyl-[acp]. Decanoyl-[acp] + NAD+ <=> trans-Dec-2-enoyl-[acp] + NADH + H+ (R04961, EC 1.3.1.9). Catalysed by enoyl-[acyl-carrier protein] reductase II: fabK.
  3-Oxododecanoyl-[acp] => (3R)-3-Hydroxydodecanoyl-[acyl-carrier protein]. (3R)-3-Hydroxydodecanoyl-[acyl-carrier protein] + NADP+ <=> 3-Oxododecanoyl-[acp] + NADPH + H+ (R04964, EC 1.1.1.100). Catalysed by 3-oxoacyl-[acyl-carrier protein] reductase: fabG.
  trans-Dodec-2-enoyl-[acp] => Dodecanoyl-[acyl-carrier protein]. Dodecanoyl-[acyl-carrier protein] + NAD+ <=> trans-Dodec-2-enoyl-[acp] + NADH + H+ (R04724, EC 1.3.1.9). Catalysed by enoyl-[acyl-carrier protein] reductase II: fabK.
  3-Oxotetradecanoyl-[acp] => (3R)-3-Hydroxytetradecanoyl-[acyl-carrier protein]. (3R)-3-Hydroxytetradecanoyl-[acyl-carrier protein] + NADP+ <=> 3-Oxotetradecanoyl-[acp] + NADPH + H+ (R04566, EC 1.1.1.100). Catalysed by 3-oxoacyl-[acyl-carrier protein] reductase: fabG.
  trans-Tetradec-2-enoyl-[acp] => Tetradecanoyl-[acp]. Tetradecanoyl-[acp] + NAD+ <=> trans-Tetradec-2-enoyl-[acp] + NADH + H+ (R04966, EC 1.3.1.9). Catalysed by enoyl-[acyl-carrier protein] reductase II: fabK.
  3-Oxohexadecanoyl-[acp] => (3R)-3-Hydroxypalmitoyl-[acyl-carrier protein]. (3R)-3-Hydroxypalmitoyl-[acyl-carrier protein] + NADP+ <=> 3-Oxohexadecanoyl-[acp] + NADPH + H+ (R04543, EC 1.1.1.100). Catalysed by 3-oxoacyl-[acyl-carrier protein] reductase: fabG.
  trans-Hexadec-2-enoyl-[acp] => Hexadecanoyl-[acp]. Hexadecanoyl-[acp] + NAD+ <=> trans-Hexadec-2-enoyl-[acp] + NADH + H+ (R04969, EC 1.3.1.9). Catalysed by enoyl-[acyl-carrier protein] reductase II: fabK.
  3-Oxopalmitoyl-CoA <=> Tetradecanoyl-CoA + Acetyl-CoA. Tetradecanoyl-CoA + Acetyl-CoA <=> CoA + 3-Oxopalmitoyl-CoA (R03991, EC 2.3.1.16). Catalysed by acetyl-CoA acyltransferase: MTLP_01450, MTLP_07290.
  3-Oxotetradecanoyl-CoA <=> Lauroyl-CoA + Acetyl-CoA. Lauroyl-CoA + Acetyl-CoA <=> CoA + 3-Oxotetradecanoyl-CoA (R03858, EC 2.3.1.16). Catalysed by acetyl-CoA acyltransferase: MTLP_01450, MTLP_07290.
  3-Oxododecanoyl-CoA <=> Decanoyl-CoA + Acetyl-CoA. Decanoyl-CoA + Acetyl-CoA <=> CoA + 3-Oxododecanoyl-CoA (R04742, EC 2.3.1.16). Catalysed by acetyl-CoA acyltransferase: MTLP_01450, MTLP_07290.
  3-Oxodecanoyl-CoA <=> Octanoyl-CoA + Acetyl-CoA. Octanoyl-CoA + Acetyl-CoA <=> CoA + 3-Oxodecanoyl-CoA (R03778, EC 2.3.1.16). Catalysed by acetyl-CoA acyltransferase: MTLP_01450, MTLP_07290.
  3-Oxooctanoyl-CoA <=> Hexanoyl-CoA + Acetyl-CoA. Hexanoyl-CoA + Acetyl-CoA <=> CoA + 3-Oxooctanoyl-CoA (R04747, EC 2.3.1.16). Catalysed by acetyl-CoA acyltransferase: MTLP_01450, MTLP_07290.
  3-Oxohexanoyl-CoA <=> Butanoyl-CoA + Acetyl-CoA. Acetyl-CoA + Butanoyl-CoA <=> CoA + 3-Oxohexanoyl-CoA (R01177, EC 2.3.1.16, 2.3.1.9). Catalysed by acetyl-CoA C-acetyltransferase: MTLP_05150; acetyl-CoA acyltransferase: MTLP_01450, MTLP_07290.
  Acetoacetyl-CoA <=> Acetyl-CoA. 2 Acetyl-CoA <=> CoA + Acetoacetyl-CoA (R00238, EC 2.3.1.16, 2.3.1.9). Catalysed by acetyl-CoA C-acetyltransferase: MTLP_05150; acetyl-CoA acyltransferase: MTLP_01450, MTLP_07290.
  Hexadecanoic acid => Palmitoyl-CoA. ATP + Hexadecanoic acid + CoA <=> AMP + Palmitoyl-CoA + Diphosphate (R01280, EC 6.2.1.3). Catalysed by long-chain-fatty-acid---CoA ligase: MTLP_00070, MTLP_01160, MTLP_11150.
  3-Oxostearoyl-[acp] => (3R)-3-Hydroxyoctadecanoyl-[acyl-carrier protein]. 3-Oxostearoyl-[acp] + NADPH + H+ <=> (3R)-3-Hydroxyoctadecanoyl-[acyl-carrier protein] + NADP+ (R07763, EC 1.1.1.100). Catalysed by 3-oxoacyl-[acyl-carrier protein] reductase: fabG.
  (2E)-Octadecenoyl-[acp] => Octadecanoyl-[acyl-carrier protein]. (2E)-Octadecenoyl-[acp] + NADH + H+ <=> Octadecanoyl-[acyl-carrier protein] + NAD+ (R07765, EC 1.3.1.9). Catalysed by enoyl-[acyl-carrier protein] reductase II: fabK.

## Modules complete in this genome
  beta-Oxidation, acyl-CoA synthesis (M00086)
